A KEGG organism pathway
Organism: Actinomyces slackii (Prokaryotes > Bacteria > Actinomycetota > Actinomyces) (part 4 of 5)
Derived from the reference map by orthology, which does not show that the pathway is active here.

Further reactions
(S)-1-Pyrroline-5-carboxylate <=> L-Proline. L-Proline + NAD+ <=> (S)-1-Pyrroline-5-carboxylate + NADH + H+ (R01248, EC 1.5.1.2). Catalysed by pyrroline-5-carboxylate reductase: proC.
Phosphatidate <=> CDP-diacylglycerol. CTP + Phosphatidate <=> Diphosphate + CDP-diacylglycerol (R01799, EC 2.7.7.41). Catalysed by phosphatidate cytidylyltransferase: cdsA_1 (NCTC11923_02166), cdsA_2 (NCTC11923_02268).
Fe-coproporphyrin III <=> Heme. Fe-coproporphyrin III + 2 S-Adenosyl-L-methionine <=> Heme + 2 CO2 + 2 5'-Deoxyadenosine + 2 L-Methionine (R12002, EC 1.3.98.6). Catalysed by AdoMet-dependent heme synthase: NCTC11923_00579.
L-Arogenate <=> L-Phenylalanine. L-Arogenate <=> L-Phenylalanine + H2O + CO2 (R00691, EC 4.2.1.51). Catalysed by prephenate dehydratase: pheA.
Betaine aldehyde <=> Betaine. Betaine aldehyde + NAD+ + H2O <=> Betaine + NADH + 2 H+ (R02565, EC 1.2.1.8). Catalysed by betaine-aldehyde dehydrogenase: prr (NCTC11923_00519).
Betaine aldehyde <=> Betaine. Betaine aldehyde + NADP+ + H2O <=> Betaine + NADPH + 2 H+ (R02566, EC 1.2.1.8). Catalysed by betaine-aldehyde dehydrogenase: prr.
UDP-N-acetyl-alpha-D-glucosamine <=> UDP-N-acetyl-D-mannosamine (R00420, EC 5.1.3.14). Catalysed by UDP-N-acetylglucosamine 2-epimerase (non-hydrolysing): wecB (NCTC11923_02182), mnaA (NCTC11923_02570).
Hexadecanoic acid <=> Palmitoyl-CoA. ATP + Hexadecanoic acid + CoA <=> AMP + Palmitoyl-CoA + Diphosphate (R01280, EC 6.2.1.3). Catalysed by long-chain-fatty-acid---CoA ligase: fadD_1 (NCTC11923_02219), fadD_2 (NCTC11923_02220), NCTC11923_02345, NCTC11923_02346.
Ubiquinone + NADH + H+ => Ubiquinol + NAD+. Ubiquinone + NADH + H+ + 4 H+ <=> Ubiquinol + NAD+ + 4 H+ (R11945, EC 7.1.1.2). Catalysed by NADH-quinone oxidoreductase subunit A: ndhC (NCTC11923_02629); NADH-quinone oxidoreductase subunit B: nqo6 (NCTC11923_02628); NADH-quinone oxidoreductase subunit C: ndhJ (NCTC11923_02627); NADH-quinone oxidoreductase subunit D: nqo4 (NCTC11923_02626); NADH-quinone oxidoreductase subunit E: nuoE (NCTC11923_02625); NADH-quinone oxidoreductase subunit F: nqo1 (NCTC11923_02624); NADH-quinone oxidoreductase subunit G: nqo3 (NCTC11923_02623); NADH-quinone oxidoreductase subunit H: nuoH (NCTC11923_02622); NADH-quinone oxidoreductase subunit I: nqo9 (NCTC11923_02621); NADH-quinone oxidoreductase subunit J: nuoJ (NCTC11923_02620); NADH-quinone oxidoreductase subunit K: nuoK (NCTC11923_02619); NADH-quinone oxidoreductase subunit L: nuoL (NCTC11923_02618); NADH-quinone oxidoreductase subunit M: ndhD1 (NCTC11923_02617); NADH-quinone oxidoreductase subunit N: nuoN (NCTC11923_02616).
D-Ribose 5-phosphate <=> 5-Phospho-alpha-D-ribose 1-diphosphate. ATP + D-Ribose 5-phosphate <=> AMP + 5-Phospho-alpha-D-ribose 1-diphosphate (R01049, EC 2.7.6.1). Catalysed by ribose-phosphate pyrophosphokinase: prs (NCTC11923_00143).
D-Ribose 5-phosphate + D-Glyceraldehyde 3-phosphate + L-Glutamine <=> Pyridoxal phosphate. D-Ribose 5-phosphate + D-Glyceraldehyde 3-phosphate + L-Glutamine <=> Pyridoxal phosphate + L-Glutamate + 3 H2O + Orthophosphate (R10089, EC 4.3.3.6). Catalysed by pyridoxal 5'-phosphate synthase pdxS subunit: pdxS (NCTC11923_02013).
2-Oxoadipate <=> Glutaryl-CoA. 2-Oxoadipate + CoA + NAD+ <=> Glutaryl-CoA + CO2 + NADH + H+ (R01933, EC 1.2.1.-). Catalysed by dihydrolipoyl dehydrogenase: pdhD.
Malonyl-[acyl-carrier protein] + Hexadecanoyl-[acp] <=> 3-Oxostearoyl-[acp]. Hexadecanoyl-[acp] + Malonyl-[acyl-carrier protein] <=> 3-Oxostearoyl-[acp] + Acyl-carrier protein + CO2 (R07762, EC 2.3.1.179, 2.3.1.-). Catalysed by 3-oxoacyl-[acyl-carrier-protein] synthase II: fabF_2; fatty acid synthase, bacteria type: fabF_1.
3-Oxostearoyl-[acp] <=> (3R)-3-Hydroxyoctadecanoyl-[acyl-carrier protein]. 3-Oxostearoyl-[acp] + NADPH + H+ <=> (3R)-3-Hydroxyoctadecanoyl-[acyl-carrier protein] + NADP+ (R07763, EC 1.1.1.100, 2.3.1.-). Catalysed by 3-oxoacyl-[acyl-carrier protein] reductase: pldh-t, fabG_1, fabG_2; fatty acid synthase, bacteria type: fabF_1.
(3R)-3-Hydroxyoctadecanoyl-[acyl-carrier protein] <=> (2E)-Octadecenoyl-[acp]. (3R)-3-Hydroxyoctadecanoyl-[acyl-carrier protein] <=> (2E)-Octadecenoyl-[acp] + H2O (R07764, EC 2.3.1.-). Catalysed by fatty acid synthase, bacteria type: fabF_1.
(2E)-Octadecenoyl-[acp] <=> Octadecanoyl-[acyl-carrier protein]. (2E)-Octadecenoyl-[acp] + NADH + H+ <=> Octadecanoyl-[acyl-carrier protein] + NAD+ (R07765, EC 2.3.1.-). Catalysed by fatty acid synthase, bacteria type: fabF_1.
CoA <=> Acyl-carrier protein. CoA + Apo-[acyl-carrier protein] <=> Adenosine 3',5'-bisphosphate + Acyl-carrier protein (R01625, EC 2.7.8.7). Catalysed by holo-[acyl-carrier protein] synthase: acpS_1 (NCTC11923_01083), acpS_2 (NCTC11923_01934).
Hexadecanoyl-[acp] <=> Palmitoyl-CoA. Hexadecanoyl-[acp] + CoA <=> Palmitoyl-CoA + Acyl-carrier protein (R10700, EC 2.3.1.-). Catalysed by fatty acid synthase, bacteria type: fabF_1.
3-Oxopropanoate <=> beta-Alanine. beta-Alanine + 2-Oxoglutarate <=> 3-Oxopropanoate + L-Glutamate (R00908, EC 2.6.1.19). Catalysed by 4-aminobutyrate aminotransferase / (S)-3-amino-2-methylpropionate transaminase / 5-aminovalerate transaminase: puuE.
Propanoyl-CoA <=> Propanoyl phosphate. Propanoyl-CoA + Orthophosphate <=> Propanoyl phosphate + CoA (R00921, EC 2.3.1.8). Catalysed by phosphate acetyltransferase: pta.
Fumarate <=> L-Aspartate. L-Aspartate <=> Fumarate + Ammonia (R00490, EC 4.3.1.1). Catalysed by aspartate ammonia-lyase: aspA (NCTC11923_02076).
L-Glutamate <=> L-Glutamine. L-Glutamine + H2O <=> L-Glutamate + Ammonia (R00256, EC 3.5.1.2, 6.3.5.5). Catalysed by carbamoyl-phosphate synthase large subunit: carB; carbamoyl-phosphate synthase small subunit: carA; phosphoribosylformylglycinamidine synthase subunit PurQ / glutaminase: purQ.
L-Glutamate <=> D-Glutamate (R00260, EC 5.1.1.3). Catalysed by glutamate racemase: murI (NCTC11923_01463).
2-Oxoglutarate <=> L-Glutamate. 2 L-Glutamate + NADP+ <=> L-Glutamine + 2-Oxoglutarate + NADPH + H+ (R00114, EC 1.4.1.13). Catalysed by glutamate synthase (NADPH) large chain: gltB; glutamate synthase (NADPH) small chain: gltD.
L-Glutamate <=> (S)-1-Pyrroline-5-carboxylate. (S)-1-Pyrroline-5-carboxylate + NAD+ + 2 H2O <=> L-Glutamate + NADH + H+ (R00707, EC 1.2.1.88). Catalysed by RHH-type transcriptional regulator, proline utilization regulon repressor / proline dehydrogenase / delta 1-pyrroline-5-carboxylate dehydrogenase: putA.
(4R)-4-Hydroxy-2-oxoglutarate <=> L-erythro-4-Hydroxyglutamate. L-erythro-4-Hydroxyglutamate + 2-Oxoglutarate <=> (4R)-4-Hydroxy-2-oxoglutarate + L-Glutamate (R05052, EC 2.6.1.1). Catalysed by aspartate aminotransferase: NCTC11923_00003.
L-erythro-4-Hydroxyglutamate <=> L-1-Pyrroline-3-hydroxy-5-carboxylate. L-1-Pyrroline-3-hydroxy-5-carboxylate + NAD+ + 2 H2O <=> L-erythro-4-Hydroxyglutamate + NADH + H+ (R04444, EC 1.2.1.88). Catalysed by RHH-type transcriptional regulator, proline utilization regulon repressor / proline dehydrogenase / delta 1-pyrroline-5-carboxylate dehydrogenase: putA.
L-erythro-4-Hydroxyglutamate <=> L-1-Pyrroline-3-hydroxy-5-carboxylate. L-1-Pyrroline-3-hydroxy-5-carboxylate + NADP+ + 2 H2O <=> L-erythro-4-Hydroxyglutamate + NADPH + H+ (R04445, EC 1.2.1.88). Catalysed by RHH-type transcriptional regulator, proline utilization regulon repressor / proline dehydrogenase / delta 1-pyrroline-5-carboxylate dehydrogenase: putA.
L-erythro-4-Hydroxyglutamate <=> L-4-Hydroxyglutamate semialdehyde. L-erythro-4-Hydroxyglutamate + NADH + H+ <=> L-4-Hydroxyglutamate semialdehyde + NAD+ + H2O (R05051, EC 1.2.1.88). Catalysed by RHH-type transcriptional regulator, proline utilization regulon repressor / proline dehydrogenase / delta 1-pyrroline-5-carboxylate dehydrogenase: putA.
Pyridoxine <=> Pyridoxine phosphate. ATP + Pyridoxine <=> ADP + Pyridoxine phosphate (R01909, EC 2.7.1.35). Catalysed by pyridoxine kinase: pdxK (NCTC11923_00665).
Hydroxypyruvate <=> 2-Hydroxy-3-oxopropanoate (R01394, EC 5.3.1.22). Catalysed by hydroxypyruvate isomerase: ygbM (NCTC11923_01282).
Ammonia <=> Carbamoyl phosphate. ATP + Ammonia + HCO3- <=> ADP + Carbamoyl phosphate + H2O (R00150, EC 2.7.2.2). Catalysed by carbamate kinase: arcC1 (NCTC11923_01950).
Pyruvate <=> (S)-Lactate. (S)-Lactate + 2 Ferricytochrome c <=> Pyruvate + 2 Ferrocytochrome c + 2 H+ (R00196, EC 1.1.2.3). Catalysed by L-lactate dehydrogenase (cytochrome): mdlB (NCTC11923_01017).
Acetate <=> Acetyl adenylate. ATP + Acetate <=> Diphosphate + Acetyl adenylate (R00316, EC 6.2.1.1). Catalysed by acetyl-CoA synthetase: acsA.
Acetyl adenylate <=> Acetyl-CoA. Acetyl adenylate + CoA <=> AMP + Acetyl-CoA (R00236, EC 6.2.1.1). Catalysed by acetyl-CoA synthetase: acsA.
Acetyl phosphate <=> Acetate. Acetyl phosphate + H2O <=> Acetate + Orthophosphate (R00317, EC 3.6.1.7). Catalysed by acylphosphatase: acyP (NCTC11923_01194).
Pyruvate <=> Acetyl-CoA. Pyruvate + CoA + NAD+ <=> Acetyl-CoA + CO2 + NADH + H+ (R00209, EC 1.2.1.104). Catalysed by pyruvate dehydrogenase E1 component: aceE (NCTC11923_02074); dihydrolipoyl dehydrogenase: pdhD; pyruvate dehydrogenase E2 component (dihydrolipoyllysine-residue acetyltransferase): dlaT (NCTC11923_02040).
Pyruvate <=> Acetyl-CoA. Acetyl-CoA + Formate <=> CoA + Pyruvate (R00212, EC 2.3.1.54). Catalysed by formate C-acetyltransferase: pflB_2 (NCTC11923_02034).
Pyruvate <=> (S)-Lactate. (S)-Lactate + NAD+ <=> Pyruvate + NADH + H+ (R00703, EC 1.1.1.27). Catalysed by L-lactate dehydrogenase: ldh2 (NCTC11923_01541).
Pyruvate <=> L-Cysteine. L-Cysteine + H2O <=> Hydrogen sulfide + Pyruvate + Ammonia (R00782, EC 4.4.1.13). Catalysed by cysteine-S-conjugate beta-lyase: patB_1, patB_2, patB_3.
L-Cystine <=> Thiocysteine. L-Cystine + H2O <=> Pyruvate + Ammonia + Thiocysteine (R02408, EC 4.4.1.13). Catalysed by cysteine-S-conjugate beta-lyase: patB_1, patB_2, patB_3.
L-Cysteate <=> 3-Sulfopyruvate. L-Cysteate + 2-Oxoglutarate <=> 3-Sulfopyruvate + L-Glutamate (R02433, EC 2.6.1.1). Catalysed by aspartate aminotransferase: NCTC11923_00003.
D-Alanine <=> D-Alanyl-D-alanine. ATP + 2 D-Alanine <=> ADP + Orthophosphate + D-Alanyl-D-alanine (R01150, EC 6.3.2.4). Catalysed by D-alanine-D-alanine ligase: ddl_1 (NCTC11923_00537), ddl_2 (NCTC11923_01557).
3-Sulfinylpyruvate <=> 3-Sulfino-L-alanine. 3-Sulfino-L-alanine + 2-Oxoglutarate <=> 3-Sulfinylpyruvate + L-Glutamate (R02619, EC 2.6.1.1). Catalysed by aspartate aminotransferase: NCTC11923_00003.
L-Cysteine + [Enzyme]-cysteine <=> [Enzyme]-S-sulfanylcysteine. [Enzyme]-cysteine + L-Cysteine <=> [Enzyme]-S-sulfanylcysteine + L-Alanine (R07460, EC 2.8.1.7). Catalysed by cysteine desulfurase: nifS (NCTC11923_01375).
Mercaptopyruvate <=> L-Cysteine. L-Cysteine + 2-Oxoglutarate <=> Mercaptopyruvate + Glutamate (R00896, EC 2.6.1.1). Catalysed by aspartate aminotransferase: NCTC11923_00003.
Oxaloacetate <=> Phosphoenolpyruvate. Diphosphate + Oxaloacetate <=> Orthophosphate + Phosphoenolpyruvate + CO2 (R00346, EC 4.1.1.38). Catalysed by phosphoenolpyruvate carboxykinase (diphosphate): NCTC11923_00646.
Phosphoenolpyruvate <=> Pyruvate. Nucleoside triphosphate + Pyruvate <=> NDP + Phosphoenolpyruvate (R02320, EC 2.7.1.40). Catalysed by pyruvate kinase: pyk.
2-Oxoglutarate <=> Succinyl-CoA. 2-Oxoglutarate + CoA + NAD+ <=> Succinyl-CoA + CO2 + NADH + H+ (R08549, EC 1.2.1.105). Catalysed by dihydrolipoyl dehydrogenase: pdhD; multifunctional 2-oxoglutarate metabolism enzyme: kgd.
D-Glutamate <=> D-Glutamine. D-Glutamine + H2O <=> D-Glutamate + Ammonia (R01579, EC 3.5.1.2). Catalysed by phosphoribosylformylglycinamidine synthase subunit PurQ / glutaminase: purQ.
2-Hydroxy-6-oxoocta-2,4,7-trienoate <=> 3-Vinylcatechol. 3-Vinylcatechol + Oxygen <=> 2-Hydroxy-6-oxoocta-2,4,7-trienoate (R05404, EC 1.13.11.2). Catalysed by catechol 2,3-dioxygenase: catE.
(S)-3-Hydroxyisobutyrate <=> (S)-Methylmalonate semialdehyde. (S)-3-Hydroxyisobutyrate + NAD+ <=> (S)-Methylmalonate semialdehyde + NADH + H+ (R05066, EC 1.1.1.31). Catalysed by 3-hydroxyisobutyrate dehydrogenase: Hgd (NCTC11923_00898).
(S)-Methylmalonate semialdehyde <=> Propanoyl-CoA. (S)-Methylmalonate semialdehyde + CoA + NAD+ <=> Propanoyl-CoA + CO2 + NADH + H+ (R00935, EC 1.2.1.27). Catalysed by malonate-semialdehyde dehydrogenase (acetylating) / methylmalonate-semialdehyde dehydrogenase: iolA.
(S)-Methylmalonate semialdehyde <=> L-3-Aminoisobutanoate. L-3-Aminoisobutanoate + 2-Oxoglutarate <=> (S)-Methylmalonate semialdehyde + L-Glutamate (R04188, EC 2.6.1.22). Catalysed by 4-aminobutyrate aminotransferase / (S)-3-amino-2-methylpropionate transaminase / 5-aminovalerate transaminase: puuE.
Mandelonitrile <=> Prunasin. Prunasin + H2O <=> Mandelonitrile + D-Glucose (R02558, EC 3.2.1.21). Catalysed by beta-glucosidase: bglB_1 (NCTC11923_00790), bglB_2 (NCTC11923_01308).
Prunasin <=> Amygdalin. Prunasin + D-Glucose <=> Amygdalin + H2O (R02985, EC 3.2.1.21). Catalysed by beta-glucosidase: bglB_1, bglB_2.
Quercetin <=> Isoquercitrin. Isoquercitrin + H2O <=> Quercetin + beta-D-Glucose (R13065, EC 3.2.1.21). Catalysed by beta-glucosidase: bglB_1, bglB_2.
Itaconate <=> Itaconyl-CoA. ATP + Itaconate + CoA <=> ADP + Orthophosphate + Itaconyl-CoA (R02404, EC 6.2.1.5). Catalysed by succinyl-CoA synthetase alpha subunit: sucD; succinyl-CoA synthetase beta subunit: sucC.
2-Deoxy-5-keto-D-gluconic acid 6-phosphate <=> 2-Deoxy-5-keto-D-gluconic acid. 2-Deoxy-5-keto-D-gluconic acid + ATP <=> 2-Deoxy-5-keto-D-gluconic acid 6-phosphate + ADP (R05661, EC 2.7.1.92). Catalysed by 5-dehydro-2-deoxygluconokinase: iolC_2 (NCTC11923_01124).
D-Fructose 6-phosphate <=> D-Fructose 1,6-bisphosphate. Diphosphate + D-Fructose 6-phosphate <=> Orthophosphate + D-Fructose 1,6-bisphosphate (R00764, EC 2.7.1.90). Catalysed by diphosphate-dependent phosphofructokinase: pfp (NCTC11923_01702); ATP-dependent phosphofructokinase / diphosphate-dependent phosphofructokinase: pfkA1.
D-Ribulose 5-phosphate <=> D-Ribulose. ATP + D-Ribulose <=> ADP + D-Ribulose 5-phosphate (R01526, EC 2.7.1.16). Catalysed by L-ribulokinase: araB_1 (NCTC11923_00044).
GTP <=> Guanosine 3'-diphosphate 5'-triphosphate. ATP + GTP <=> AMP + Guanosine 3'-diphosphate 5'-triphosphate (R00429, EC 2.7.6.5). Catalysed by GTP diphosphokinase / guanosine-3',5'-bis(diphosphate) 3'-diphosphatase: relA (NCTC11923_02003).
Guanosine 3'-diphosphate 5'-triphosphate <=> Guanosine 3',5'-bis(diphosphate). Guanosine 3'-diphosphate 5'-triphosphate + H2O <=> Guanosine 3',5'-bis(diphosphate) + Orthophosphate (R03409, EC 3.6.1.11, 3.6.1.40). Catalysed by exopolyphosphatase / guanosine-5'-triphosphate,3'-diphosphate pyrophosphatase: gppA (NCTC11923_00125).
Guanosine 3',5'-bis(diphosphate) <=> GDP. Guanosine 3',5'-bis(diphosphate) + H2O <=> GDP + Diphosphate (R00336, EC 3.1.7.2). Catalysed by GTP diphosphokinase / guanosine-3',5'-bis(diphosphate) 3'-diphosphatase: relA.
GDP <=> GTP. GTP + Pyruvate <=> GDP + Phosphoenolpyruvate (R00430, EC 2.7.1.40). Catalysed by pyruvate kinase: pyk.
GTP <=> 3',5'-Cyclic GMP. GTP <=> 3',5'-Cyclic GMP + Diphosphate (R00434, EC 4.6.1.1). Catalysed by adenylate cyclase: NCTC11923_02594.
Guanine <=> GMP. GMP + Diphosphate <=> Guanine + 5-Phospho-alpha-D-ribose 1-diphosphate (R01229, EC 2.4.2.8). Catalysed by hypoxanthine phosphoribosyltransferase: hpt (NCTC11923_00982).
Xanthine <=> Xanthosine 5'-phosphate. Xanthosine 5'-phosphate + Diphosphate <=> Xanthine + 5-Phospho-alpha-D-ribose 1-diphosphate (R02142, EC 2.4.2.8). Catalysed by hypoxanthine phosphoribosyltransferase: hpt.
Xanthosine 5'-phosphate <=> Xanthosine. Xanthosine 5'-phosphate + H2O <=> Xanthosine + Orthophosphate (R02719, EC 3.1.3.5). Catalysed by 5'-nucleotidase: yhcR.
Xanthosine <=> Xanthine. Xanthosine + Orthophosphate <=> Xanthine + alpha-D-Ribose 1-phosphate (R02297, EC 2.4.2.1). Catalysed by purine-nucleoside phosphorylase: punA_1, punA_2, punA_3; purine-nucleoside phosphorylase: deoD.
dGTP <=> dGMP. dGTP + H2O <=> dGMP + Diphosphate (R01855, EC 3.6.1.-). Catalysed by XTP/dITP diphosphohydrolase: rdgB (NCTC11923_01466).
dGTP <=> Deoxyguanosine. dGTP + H2O <=> Deoxyguanosine + Triphosphate (R01856, EC 3.1.5.1). Catalysed by dGTPase: dgt (NCTC11923_02084).
Deoxyguanosine <=> dGMP. dGMP + H2O <=> Deoxyguanosine + Orthophosphate (R01968, EC 3.1.3.5). Catalysed by 5'-nucleotidase: yhcR.
Deoxyguanosine <=> Guanine. Deoxyguanosine + Orthophosphate <=> Guanine + 2-Deoxy-D-ribose 1-phosphate (R01969, EC 2.4.2.1). Catalysed by purine-nucleoside phosphorylase: punA_1, punA_2, punA_3; purine-nucleoside phosphorylase: deoD.
GTP <=> dGTP. GTP + Formate <=> dGTP + CO2 + H2O (R11633, EC 1.1.98.6). Catalysed by ribonucleoside-triphosphate reductase (formate): nrdD (NCTC11923_00254).
Dihydrofolate <=> Folate. Dihydrofolate + NAD+ <=> Folate + NADH + H+ (R02235, EC 1.5.1.3). Catalysed by dihydrofolate reductase: folA.
Folate <=> Tetrahydrofolate. Tetrahydrofolate + 2 NAD+ <=> Folate + 2 NADH + 2 H+ (R00937, EC 1.5.1.3). Catalysed by dihydrofolate reductase: folA.
Tetrahydrofolate <=> 10-Formyltetrahydrofolate. 10-Formyltetrahydrofolate + H2O <=> Formate + Tetrahydrofolate (R00944, EC 3.5.1.10). Catalysed by formyltetrahydrofolate deformylase: purU (NCTC11923_01183).
Folinic acid <=> 5,10-Methenyltetrahydrofolate. ATP + Folinic acid + H+ <=> ADP + Orthophosphate + 5,10-Methenyltetrahydrofolate (R02301, EC 6.3.3.2). Catalysed by 5-formyltetrahydrofolate cyclo-ligase: ygfA (NCTC11923_00877).
Tetrahydrofolate <=> 10-Formyltetrahydrofolate. L-Methionyl-tRNA + 10-Formyltetrahydrofolate <=> Tetrahydrofolate + N-Formylmethionyl-tRNA (R03940, EC 2.1.2.9). Catalysed by methionyl-tRNA formyltransferase: fmt (NCTC11923_01946).
Tetrahydrofolate <=> 5,10-Methenyltetrahydrofolate. 5'-Phosphoribosylglycinamide + 5,10-Methenyltetrahydrofolate + H2O <=> 5'-Phosphoribosyl-N-formylglycinamide + Tetrahydrofolate (R04326, EC 2.1.2.2). Catalysed by phosphoribosylglycinamide formyltransferase 1: purN.
Folate <=> Tetrahydrofolate. Tetrahydrofolate + 2 NADP+ <=> Folate + 2 NADPH + 2 H+ (R00940, EC 1.5.1.3). Catalysed by dihydrofolate reductase: folA.
Dihydrofolate <=> Folate. Dihydrofolate + NADP+ <=> Folate + NADPH + H+ (R02236, EC 1.5.1.3). Catalysed by dihydrofolate reductase: folA.
L-Methionine <=> Methanethiol. O-Acetyl-L-homoserine + Methanethiol <=> L-Methionine + Acetate (R00651, EC 2.5.1.49). Catalysed by O-acetylhomoserine (thiol)-lyase: mdeA (NCTC11923_00977).
Adenylyl sulfate <=> P1,P4-Bis(5'-adenosyl)tetraphosphate. Adenylyl sulfate + ATP <=> Sulfate + P1,P4-Bis(5'-adenosyl)tetraphosphate (R01618, EC 2.7.7.53). Catalysed by ATP adenylyltransferase: NCTC11923_02019.
Adenosine <=> Adenine. Adenosine + Orthophosphate <=> Adenine + alpha-D-Ribose 1-phosphate (R01561, EC 2.4.2.1). Catalysed by purine-nucleoside phosphorylase: punA_1, punA_2, punA_3; purine-nucleoside phosphorylase: deoD; purine-nucleoside/S-methyl-5'-thioadenosine phosphorylase / adenosine deaminase: yfiH.
AMP <=> Adenine. AMP + Diphosphate <=> Adenine + 5-Phospho-alpha-D-ribose 1-diphosphate (R00190, EC 2.4.2.7). Catalysed by adenine phosphoribosyltransferase: apt (NCTC11923_02004).
P1,P4-Bis(5'-adenosyl)tetraphosphate <=> ADP. ADP + ATP <=> Orthophosphate + P1,P4-Bis(5'-adenosyl)tetraphosphate (R00126, EC 2.7.7.53). Catalysed by ATP adenylyltransferase: NCTC11923_02019.
ATP <=> 3',5'-Cyclic AMP. ATP <=> 3',5'-Cyclic AMP + Diphosphate (R00089, EC 4.6.1.1). Catalysed by adenylate cyclase: NCTC11923_02594.
dATP <=> dADP. dATP + Pyruvate <=> dADP + Phosphoenolpyruvate (R01138, EC 2.7.1.40). Catalysed by pyruvate kinase: pyk.
dADP <=> dAMP. ATP + dAMP <=> ADP + dADP (R01547, EC 2.7.4.3). Catalysed by adenylate kinase: adk.
dAMP <=> Deoxyadenosine. dAMP + H2O <=> Deoxyadenosine + Orthophosphate (R02088, EC 3.1.3.5). Catalysed by 5'-nucleotidase: yhcR.
Deoxyadenosine <=> Deoxyinosine. Deoxyadenosine + H2O <=> Deoxyinosine + Ammonia (R02556, EC 3.5.4.4). Catalysed by adenosine deaminase: NCTC11923_00007.
Deoxyadenosine <=> Adenine. Deoxyadenosine + Orthophosphate <=> Adenine + 2-Deoxy-D-ribose 1-phosphate (R02557, EC 2.4.2.1). Catalysed by purine-nucleoside phosphorylase: punA_1, punA_2, punA_3; purine-nucleoside phosphorylase: deoD.
ATP <=> dATP. ATP + Formate <=> dATP + CO2 + H2O (R11634, EC 1.1.98.6). Catalysed by ribonucleoside-triphosphate reductase (formate): nrdD.
Methanesulfonic acid <=> Sulfite. Methanesulfonic acid + Reduced FMN + Oxygen <=> FMN + Sulfite + H2O + Formaldehyde (R10206, EC 1.14.14.34, 1.14.14.5). Catalysed by FMN reductase: ssuE (NCTC11923_02418).
1-(5'-Phosphoribosyl)-5-amino-4-imidazolecarboxamide <=> 5-Amino-4-imidazolecarboxyamide. 1-(5'-Phosphoribosyl)-5-amino-4-imidazolecarboxamide + Diphosphate <=> 5-Amino-4-imidazolecarboxyamide + 5-Phospho-alpha-D-ribose 1-diphosphate (R04378, EC 2.4.2.7). Catalysed by adenine phosphoribosyltransferase: apt.
Hypoxanthine <=> Deoxyinosine. Deoxyinosine + Orthophosphate <=> Hypoxanthine + 2-Deoxy-D-ribose 1-phosphate (R02748, EC 2.4.2.1). Catalysed by purine-nucleoside phosphorylase: punA_1, punA_2, punA_3; purine-nucleoside phosphorylase: deoD.
IMP <=> Hypoxanthine. IMP + Diphosphate <=> Hypoxanthine + 5-Phospho-alpha-D-ribose 1-diphosphate (R01132, EC 2.4.2.8). Catalysed by hypoxanthine phosphoribosyltransferase: hpt.
IMP <=> GMP. IMP + Ammonia + NADP+ <=> GMP + NADPH + H+ (R01134, EC 1.7.1.7). Catalysed by GMP reductase: guaB_1 (NCTC11923_00372).
Dimethylallyl diphosphate <=> tRNA containing 6-isopentenyladenosine. Dimethylallyl diphosphate + tRNA adenine <=> Diphosphate + tRNA containing 6-isopentenyladenosine (R01122, EC 2.5.1.75). Catalysed by tRNA dimethylallyltransferase: miaA (NCTC11923_01529).
2-Oxobutanoate <=> Propanoyl-CoA. 2-Oxobutanoate + CoA <=> Propanoyl-CoA + Formate (R06987, EC 2.3.1.54). Catalysed by formate C-acetyltransferase: pflB_2.
alpha-D-Glucose <=> D-Fructose (R00878, EC 5.3.1.5). Catalysed by xylose isomerase: xylA (NCTC11923_00041).
D-Fructose <=> D-Fructose 6-phosphate. ATP + D-Fructose <=> ADP + D-Fructose 6-phosphate (R00760, EC 2.7.1.4). Catalysed by fructokinase: iolC_1 (NCTC11923_00085).
D-Fructose 1-phosphate <=> Glycerone phosphate. D-Fructose 1-phosphate <=> Glycerone phosphate + D-Glyceraldehyde (R02568, EC 4.1.2.13). Catalysed by fructose-bisphosphate aldolase, class II: fba_1, fba_2.
D-Fructose 1-phosphate <=> D-Fructose 1,6-bisphosphate. ATP + D-Fructose 1-phosphate <=> ADP + D-Fructose 1,6-bisphosphate (R13203, EC 2.7.1.56). Catalysed by 1-phosphofructokinase: lacC (NCTC11923_00892).
D-Mannose <=> D-Mannose 6-phosphate. Protein N(pi)-phospho-L-histidine + D-Mannose <=> Protein histidine + D-Mannose 6-phosphate (R02630, EC 2.7.1.191). Catalysed by mannose PTS system EIIA component: levE (NCTC11923_00207), manX (NCTC11923_00208); mannose PTS system EIIC component: manY (NCTC11923_00206); mannose PTS system EIID component: manZ (NCTC11923_00205).
D-Fructose <=> D-Fructose 1-phosphate. Protein N(pi)-phospho-L-histidine + D-Fructose <=> Protein histidine + D-Fructose 1-phosphate (R03232, EC 2.7.1.202). Catalysed by fructose PTS system EIIBC or EIIC component: fruA (NCTC11923_00893).
alpha-D-Glucose <=> beta-D-Glucose (R01602, EC 5.1.3.3). Catalysed by aldose 1-epimerase: NCTC11923_00056.
beta-D-Glucose <=> beta-D-Glucose 6-phosphate. ATP + beta-D-Glucose <=> ADP + beta-D-Glucose 6-phosphate (R01600, EC 2.7.1.2). Catalysed by glucokinase: glkA_1, glkA_2.
beta-D-Glucose <=> beta-D-Glucose 6-phosphate. Polyphosphate + beta-D-Glucose <=> Polyphosphate + beta-D-Glucose 6-phosphate (R02187, EC 2.7.1.63). Catalysed by polyphosphate glucokinase: ppgK_1, ppgK_2.
alpha-D-Glucose <=> Dextrin. Dextrin + H2O <=> D-Glucose + Dextrin (R01791, EC 3.2.1.10). Catalysed by oligo-1,6-glucosidase: malL_2 (NCTC11923_01317).
alpha-D-Glucose 6-phosphate <=> alpha-D-Glucose. Protein N(pi)-phospho-L-histidine + D-Glucose <=> Protein histidine + alpha-D-Glucose 6-phosphate (R02738, EC 2.7.1.199). Catalysed by sugar PTS system EIIA component: crr (NCTC11923_01425).
CTP <=> CMP. CTP + H2O <=> CMP + Diphosphate (R00515, EC 3.6.1.-). Catalysed by nucleoside triphosphate pyrophosphatase: maf (NCTC11923_02596).
CMP <=> Cytidine. CMP + H2O <=> Cytidine + Orthophosphate (R00511, EC 3.1.3.5). Catalysed by 5'-nucleotidase: yhcR.
Cytidine <=> Uridine. Cytidine + H2O <=> Uridine + Ammonia (R01878, EC 3.5.4.5). Catalysed by cytidine deaminase: cdd (NCTC11923_01231).
dCTP <=> dUTP. dCTP + H2O <=> dUTP + Ammonia (R02325, EC 3.5.4.13). Catalysed by dCTP deaminase: dcd (NCTC11923_00844).
dUDP <=> dUMP. ATP + dUMP <=> ADP + dUDP (R02098, EC 2.7.4.9). Catalysed by dTMP kinase: tmk.
dUTP <=> UTP. UTP + Formate <=> dUTP + CO2 + H2O (R11635, EC 1.1.98.6). Catalysed by ribonucleoside-triphosphate reductase (formate): nrdD.
CTP <=> dCTP. CTP + Formate <=> dCTP + CO2 + H2O (R11636, EC 1.1.98.6). Catalysed by ribonucleoside-triphosphate reductase (formate): nrdD.
L-Serine <=> Dehydroalanine. L-Serine <=> Dehydroalanine + H2O (R00590, EC 4.3.1.17). Catalysed by L-serine dehydratase: sdaA.
L-Serine <=> 5,10-Methylenetetrahydromethanopterin. L-Serine + 5,6,7,8-Tetrahydromethanopterin <=> 5,10-Methylenetetrahydromethanopterin + Glycine + H2O (R09099, EC 2.1.2.1). Catalysed by glycine hydroxymethyltransferase: glyA1.
Chitobiose <=> N-Acetyl-D-glucosamine. Chitobiose + H2O <=> 2 N-Acetyl-D-glucosamine (R00022, EC 3.2.1.52). Catalysed by beta-N-acetylhexosaminidase: nagZ (NCTC11923_00913).
Uroporphyrinogen I <=> Coproporphyrinogen I. Uroporphyrinogen I <=> Coproporphyrinogen I + 4 CO2 (R04972, EC 4.1.1.37). Catalysed by uroporphyrinogen decarboxylase: hemE.
Hydroxyproline <=> L-1-Pyrroline-3-hydroxy-5-carboxylate. Hydroxyproline + NAD+ <=> L-1-Pyrroline-3-hydroxy-5-carboxylate + NADH + H+ (R03291, EC 1.5.1.2). Catalysed by pyrroline-5-carboxylate reductase: proC.
Hydroxyproline <=> L-1-Pyrroline-3-hydroxy-5-carboxylate. Hydroxyproline + NADP+ <=> L-1-Pyrroline-3-hydroxy-5-carboxylate + NADPH + H+ (R03293, EC 1.5.1.2). Catalysed by pyrroline-5-carboxylate reductase: proC.
alpha-D-Ribose 1-phosphate <=> D-Ribose 5-phosphate (R01057, EC 5.4.2.2). Catalysed by phosphoglucomutase: pgm.
UMP <=> UTP. UTP + H2O <=> UMP + Diphosphate (R00662, EC 3.6.1.-). Catalysed by nucleoside triphosphate pyrophosphatase: maf.
UMP <=> Uridine. UMP + H2O <=> Uridine + Orthophosphate (R00963, EC 3.1.3.5). Catalysed by 5'-nucleotidase: yhcR.
UMP <=> Uracil. UMP + Diphosphate <=> Uracil + 5-Phospho-alpha-D-ribose 1-diphosphate (R00966, EC 2.4.2.9). Catalysed by uracil phosphoribosyltransferase: upp (NCTC11923_00625); pyrimidine operon attenuation protein / uracil phosphoribosyltransferase: pyrR (NCTC11923_01968).
Riboflavin <=> FMN. FMN + H2O <=> Riboflavin + Orthophosphate (R00548, EC 3.1.3.102). Catalysed by FMN hydrolase / 5-amino-6-(5-phospho-D-ribitylamino)uracil phosphatase: NCTC11923_00204.
Thiamin diphosphate <=> Thiamin monophosphate. Thiamin diphosphate + H2O <=> Thiamin monophosphate + Orthophosphate (R00615, EC 3.6.1.-). Catalysed by ribosome biogenesis GTPase / thiamine phosphate phosphatase: rsgA.
Thiamin diphosphate <=> Thiamin triphosphate. Thiamin diphosphate + ADP <=> Thiamin triphosphate + AMP (R11319, EC 2.7.4.3). Catalysed by adenylate kinase: adk.
myo-Inositol <=> 2,4,6/3,5-Pentahydroxycyclohexanone. myo-Inositol + NAD+ <=> 2,4,6/3,5-Pentahydroxycyclohexanone + NADH + H+ (R01183, EC 1.1.1.18). Catalysed by myo-inositol 2-dehydrogenase / D-chiro-inositol 1-dehydrogenase: idhA_1 (NCTC11923_01121), idhA_2 (NCTC11923_01131), iolG_2 (NCTC11923_01136).
2,4,6/3,5-Pentahydroxycyclohexanone <=> 3D-3,5/4-Trihydroxycyclohexane-1,2-dione. 2,4,6/3,5-Pentahydroxycyclohexanone <=> 3D-3,5/4-Trihydroxycyclohexane-1,2-dione + H2O (R02782, EC 4.2.1.44). Catalysed by inosose dehydratase: iolE_1 (NCTC11923_01118), iolE_2 (NCTC11923_01135), iolE_3 (NCTC11923_01326).
3D-3,5/4-Trihydroxycyclohexane-1,2-dione <=> 5-Deoxy-D-glucuronate. 3D-3,5/4-Trihydroxycyclohexane-1,2-dione + H2O <=> 5-Deoxy-D-glucuronate (R08603, EC 3.7.1.22). Catalysed by 3D-(3,5/4)-trihydroxycyclohexane-1,2-dione acylhydrolase (decyclizing): iolD (NCTC11923_01127).
5-Deoxy-D-glucuronate <=> 2-Deoxy-5-keto-D-gluconic acid (R08503, EC 5.3.1.30). Catalysed by 5-deoxy-glucuronate isomerase: iolB (NCTC11923_01126).
1-Phosphatidyl-D-myo-inositol <=> Phosphatidyl-myo-inositol monomannoside. GDP-D-mannose + 1-Phosphatidyl-D-myo-inositol <=> GDP + Phosphatidyl-myo-inositol monomannoside (R12038, EC 2.4.1.345). Catalysed by phosphatidyl-myo-inositol alpha-mannosyltransferase: pimA_1 (NCTC11923_02016).
Phosphatidyl-myo-inositol monomannoside <=> Triacylated phosphatidyl-myo-inositol monomannoside. Acyl-CoA + Phosphatidyl-myo-inositol monomannoside <=> CoA + Triacylated phosphatidyl-myo-inositol monomannoside (R12039, EC 2.3.1.265). Catalysed by phosphatidylinositol dimannoside acyltransferase: NCTC11923_02017.
Phosphatidyl-myo-inositol dimannoside <=> Triacylated phosphatidyl-myo-inositol dimannoside. Acyl-CoA + Phosphatidyl-myo-inositol dimannoside <=> CoA + Triacylated phosphatidyl-myo-inositol dimannoside (R12042, EC 2.3.1.265). Catalysed by phosphatidylinositol dimannoside acyltransferase: NCTC11923_02017.
Menaquinone <=> Menaquinol. Menaquinone + H+ + NADH <=> Menaquinol + NAD+ (R02964, EC 1.6.5.2). Catalysed by NAD(P)H dehydrogenase (quinone): NCTC11923_00706; NAD(P)H dehydrogenase (quinone): qorB (NCTC11923_01969).
2-Polyprenyl-6-methoxy-1,4-benzoquinone <=> 2-Polyprenyl-3-methyl-6-methoxy-1,4-benzoquinone. 2-Polyprenyl-6-methoxy-1,4-benzoquinone + S-Adenosyl-L-methionine <=> 2-Polyprenyl-3-methyl-6-methoxy-1,4-benzoquinone + S-Adenosyl-L-homocysteine (R08774). Catalysed by demethylmenaquinone methyltransferase / 2-methoxy-6-polyprenyl-1,4-benzoquinol methylase: ubiE.
Links Ubiquinol and Ubiquinone. 2 Ubiquinol + Oxygen + 4 H+ <=> 2 Ubiquinone + 2 H2O + 4 H+ (R11325, EC 7.1.1.7). Catalysed by cytochrome bd ubiquinol oxidase subunit I: appC (NCTC11923_01577); cytochrome bd ubiquinol oxidase subunit II: cydB (NCTC11923_01576).
L-Homocysteine <=> L-Methionine. S-Methyl-L-methionine + L-Homocysteine <=> 2 L-Methionine (R11063, EC 2.1.1.10). Catalysed by homocysteine S-methyltransferase: mmuM (NCTC11923_01479).
meso-2,6-Diaminoheptanedioate <=> UDP-N-acetylmuramoyl-L-alanyl-gamma-D-glutamyl-meso-2,6-diaminopimelate. ATP + UDP-N-acetylmuramoyl-L-alanyl-D-glutamate + meso-2,6-Diaminoheptanedioate <=> ADP + Orthophosphate + UDP-N-acetylmuramoyl-L-alanyl-gamma-D-glutamyl-meso-2,6-diaminopimelate (R02788, EC 6.3.2.13). Catalysed by UDP-N-acetylmuramoyl-L-alanyl-D-glutamate--2,6-diaminopimelate ligase: murE (NCTC11923_02209).
UDP-N-acetylmuramoyl-L-alanyl-gamma-D-glutamyl-meso-2,6-diaminopimelate <=> UDP-N-acetylmuramoyl-L-alanyl-D-glutamyl-6-carboxy-L-lysyl-D-alanyl-D-alanine. ATP + UDP-N-acetylmuramoyl-L-alanyl-gamma-D-glutamyl-meso-2,6-diaminopimelate + D-Alanyl-D-alanine <=> ADP + Orthophosphate + UDP-N-acetylmuramoyl-L-alanyl-D-glutamyl-6-carboxy-L-lysyl-D-alanyl-D-alanine (R04617, EC 6.3.2.10). Catalysed by UDP-N-acetylmuramoyl-tripeptide--D-alanyl-D-alanine ligase: murF (NCTC11923_02208).
UDP-N-acetylmuramoyl-L-alanyl-D-glutamyl-6-carboxy-L-lysyl-D-alanyl-D-alanine <=> Undecaprenyl-diphospho-N-acetylmuramoyl-L-alanyl-D-glutamyl-meso-2,6-diaminopimeloyl-D-alanyl-D-alanine. UDP-N-acetylmuramoyl-L-alanyl-D-glutamyl-6-carboxy-L-lysyl-D-alanyl-D-alanine + di-trans,poly-cis-Undecaprenyl phosphate <=> UMP + Undecaprenyl-diphospho-N-acetylmuramoyl-L-alanyl-D-glutamyl-meso-2,6-diaminopimeloyl-D-alanyl-D-alanine (R05630, EC 2.7.8.13). Catalysed by phospho-N-acetylmuramoyl-pentapeptide-transferase: mraY (NCTC11923_02207).
Undecaprenyl-diphospho-N-acetylmuramoyl-L-alanyl-D-glutamyl-meso-2,6-diaminopimeloyl-D-alanyl-D-alanine <=> Undecaprenyl-diphospho-N-acetylmuramoyl-(N-acetylglucosamine)-L-alanyl-D-glutamyl-meso-2,6-diaminopimeloyl-D-alanyl-D-alanine. Undecaprenyl-diphospho-N-acetylmuramoyl-L-alanyl-D-glutamyl-meso-2,6-diaminopimeloyl-D-alanyl-D-alanine + UDP-N-acetyl-alpha-D-glucosamine <=> Undecaprenyl-diphospho-N-acetylmuramoyl-(N-acetylglucosamine)-L-alanyl-D-glutamyl-meso-2,6-diaminopimeloyl-D-alanyl-D-alanine + UDP (R05032, EC 2.4.1.227). Catalysed by UDP-N-acetylglucosamine--N-acetylmuramyl-(pentapeptide) pyrophosphoryl-undecaprenol N-acetylglucosamine transferase: murG (NCTC11923_02204).
Sucrose <=> D-Glucose + D-Fructose. Sucrose + H2O <=> D-Fructose + D-Glucose (R00801, EC 3.2.1.10, 3.2.1.20, 3.2.1.26). Catalysed by oligo-1,6-glucosidase: malL_2; alpha-glucosidase: malL_1 (NCTC11923_00507); beta-fructofuranosidase: bfrA_1 (NCTC11923_01840), scrB (NCTC11923_01901), bfrA_2 (NCTC11923_02108), NCTC11923_02109.
D-Glucose <=> Sucrose. D-Glucose + Levan <=> Sucrose + Levan (R05140, EC 2.4.1.10). Catalysed by levansucrase: lsdA (NCTC11923_00200).
Sucrose <=> D-Fructose. Sucrose + Amylose <=> D-Fructose + Amylose (R01823, EC 2.4.1.4). Catalysed by amylosucrase: ams (NCTC11923_00674).

The pathway described above: Metabolic pathways - Actinomyces slackii
KEGG pathway asla01100
